One subsystem of AGORA2 Helicobacter pylori Cuz20, a genome-scale metabolic model of Helicobacter pylori Cuz20, version 2.01: 8 reactions and 8 genes.
Reactions are grouped by the subsystem they have in other AGORA2 strains.

- Fe2+ + Protoporphyrin → 2 proton + Protoheme in the cytoplasm. Ferrochelatase, Cytosol, encoded by HPCU_RS05335.
- L-Glutamate 1-semialdehyde ⇌ 5-Amino-4-oxopentanoate in the cytoplasm. glutamate-1-semialdehyde aminotransferase (EC 5.4.3.8), encoded by HPCU_RS01800.
- 2 5-Amino-4-oxopentanoate → 2 Water + proton + Porphobilinogen in the cytoplasm. Porphobilinogen Synthase (EC 4.2.1.24), encoded by HPCU_RS00770.
- Water + 4 Porphobilinogen → Hydroxymethylbilane + 4 Ammonium in the cytoplasm. Hydroxymethylbilane Synthase (EC 2.5.1.61, 4.3.1.8), encoded by HPCU_RS01455.
- Hydroxymethylbilane → Water + Uroporphyrinogen III in the cytoplasm. Uroporphyrinogen-Iii Synthase (EC 4.2.1.75), encoded by HPCU_RS06110 or WP_001207009.1.
- 4 proton + Uroporphyrinogen III → 4 Carbon dioxide + Coproporphyrinogen III in the cytoplasm. Uroporphyrinogen Decarboxylase (Uroporphyrinogen Iii) (EC 4.1.1.37), encoded by HPCU_RS03170.
- Coproporphyrinogen III + 2 proton + O2 → 2 Carbon dioxide + 2 Water + Protoporphyrinogen IX in the cytoplasm. Coproporphyrinogen Oxidase (O2 Required) (EC 1.3.3.3), encoded by HPCU_RS06120.
- UroporphyrinogenI + 4 proton → 4 Carbon dioxide + Coproporphyrinogen I in the cytoplasm. uroporphyrinogen decarboxylase (uroporphyrinogen I) (EC 4.1.1.37), encoded by HPCU_RS03170.

Genes: HPCU_RS06120, HPCU_RS05335, HPCU_RS01800, HPCU_RS01455, HPCU_RS00770, HPCU_RS06110, WP_001207009.1, HPCU_RS03170

Subsystem: Heme synthesis